Lactobacillus plantarum subsp. plantarum NC8 (Tjmoutinho/Lactobacillus): Pantothenate and CoA biosynthesis
Organism: Lactiplantibacillus plantarum subsp. plantarum NC8
11 reactions and 8 genes.
The model file names no subsystems; reactions are grouped by the subsystem or pathway that their identifiers have in BiGG, VMH, KEGG or MetaCyc, so a group may be only a fragment of its pathway.

- ATP + PAN <-> ADP + H+ + 4-phosphopantothenate in the cytosol. ATP:pantothenate 4'-phosphotransferase (EC 2.7.1.33), encoded by 1036177_._3_._peg_._1390 or 1036177_._3_._peg_._1390.
- CTP + L-Cysteine + 4-phosphopantothenate -> PPi + CMP + 2 H+ + (R)-4'-Phosphopantothenoyl-L-cysteine in the cytosol. (R)-4'-Phosphopantothenate:L-cysteine ligase (EC 6.3.2.5), encoded by 1036177_._3_._peg_._1955.
- ATP + N-Pantothenoylcysteine <-> ADP + H+ + (R)-4'-Phosphopantothenoyl-L-cysteine in the cytosol. ATP:pantothenate 4'-phosphotransferase (EC 2.7.1.33), encoded by 1036177_._3_._peg_._1390.
- H+ + (R)-4'-Phosphopantothenoyl-L-cysteine -> CO2 + Phosphopantetheine in the cytosol. N-[(R)-4'-Phosphopantothenoyl]-L-cysteine carboxy-lyase (EC 4.1.1.36), encoded by 1036177_._3_._peg_._1955 and 1036177_._3_._peg_._1955.
- ATP + Phosphopantetheine <-> PPi + Dephospho-CoA in the cytosol. ATP:pantetheine-4'-phosphate adenylyltransferase (EC 2.7.7.3), encoded by 1036177_._3_._peg_._2449.
- ATP + Dephospho-CoA -> ADP + CoA + H+ in the cytosol. ATP:dephospho-CoA 3'-phosphotransferase (EC 2.7.1.24), encoded by 1036177_._3_._peg_._1864.
- ATP + Pantetheine <-> ADP + H+ + Phosphopantetheine in the cytosol. ATP:pantothenate 4'-phosphotransferase (EC 2.7.1.33, 2.7.1.34), encoded by 1036177_._3_._peg_._1390.
- ATP + L-Cysteine + 4-phosphopantothenate -> PPi + AMP + 2 H+ + (R)-4'-Phosphopantothenoyl-L-cysteine in the cytosol. (R)-4'-Phosphopantothenate:L-cysteine ligase (EC 6.3.2.5, 6.3.2.51), encoded by 1036177_._3_._peg_._1955.
- NADP + Pantoate <-> NADPH + H+ + 2-Dehydropantoate in the cytosol. (R)-Pantoate:NADP+ 2-oxidoreductase (EC 1.1.1.169), encoded by (1036177_._3_._peg_._2718 or 1036177_._3_._peg_._2917 or 1036177_._3_._peg_._904) or (1036177_._3_._peg_._2718 or 1036177_._3_._peg_._2917 or 1036177_._3_._peg_._904).
- H2O + 3-Methyl-2-oxobutanoate + 5-10-Methylenetetrahydrofolate <-> Tetrahydrofolate + 2-Dehydropantoate in the cytosol. 5,10-Methylenetetrahydrofolate:3-methyl-2-oxobutanoate hydroxymethyltransferase (EC 2.1.2.11), encoded by 1036177_._3_._peg_._2859.
- CoA + apo-ACP -> Adenosine 3-5-bisphosphate + ACP in the cytosol. CoA:apo-[acyl-carrier-protein] pantetheinephosphotransferase (EC 2.7.8.-, 2.7.8.7), no gene assigned.